bile acids degradation in Eggerthella lenta DSM 2243
Subsystem of Generated by homology with MetaCyc database (JunGeng/Microbiota-D3), a genome-scale metabolic model of Eggerthella lenta DSM 2243. It holds 7 reactions and 4 genes.

1. deoxycholyl-CoA transferase, EC 2.8.3.25
   cholate + deoxycholoyl-CoA -> choloyl-CoA + deoxycholate  (system)
   Genes: WP_009609032.1 or LUA64_RS13315 [WP_009609038.1]
   Evidence: PMID 22021638

2. cholate-CoA ligase;very long-chain acyl-CoA synthetase, EC 6.2.1.7
   ATP + cholate + coenzyme A -> AMP + choloyl-CoA + diphosphate  (system)
   Genes: WP_114522541.1

3. 12alpha-hydroxy-3-oxochol-4,6-dien-24-oyl-CoA 6-reductase, EC 1.3.1.114
   12alpha-hydroxy-3-oxochol-4,6-dien-24-oyl-CoA + NADH + H+ -> 12alpha-hydroxy-3-oxochol-4-en-24-oyl-CoA + NAD+  (system)
   Genes: WP_114513183.1

4. 12alpha-hydroxy-3-oxochol-4-en-24-oyl-CoA 4-reductase, EC 1.3.1.114
   12alpha-hydroxy-3-oxochol-4-en-24-oyl-CoA + NADH + H+ -> 12alpha-hydroxy-3-oxocholan-24-oyl-CoA + NAD+  (system)
   Genes: WP_114513183.1

5. 3-oxochol-4,6-dien-24-oyl-CoA 6-reductase, EC 1.3.1.114
   3-oxochol-4,6-dien-24-oyl-CoA + NADH + H+ -> 3-oxochol-4-en-24-oyl-CoA + NAD+  (system)
   Genes: WP_114513183.1

6. 3-oxochol-4-en-24-oyl-CoA 4-reductase, EC 1.3.1.114
   3-oxochol-4-en-24-oyl-CoA + NADH + H+ -> 3-oxocholan-24-oyl-CoA + NAD+  (system)
   Genes: WP_114513183.1

7. chenodeoxycholate-CoA ligase, EC 6.2.1.7
   ATP + coenzyme A + chenodeoxycholate -> AMP + chenodeoxycholoyl-CoA + diphosphate  (system)
   Genes: WP_114522541.1